One subsystem of 1232438.0 (lanl/friendlyNets), a genome-scale metabolic model of Clostridiales bacterium VE202-01: 9 reactions and 6 genes.
The model file names no subsystems; reactions are grouped by the subsystem or pathway that their identifiers have in BiGG, VMH, KEGG or MetaCyc, so a group may be only a fragment of its pathway.

1. ATP:2-amino-4-hydroxy-6-hydroxymethyl-7,8-dihydropteridine 6'-pyrophosphotransferase, EC 2.7.6.3
   6-hydroxymethyl dihydropterin + ATP → AMP + H+ + 2-Amino-4-hydroxy-6-hydroxymethyl-7-8-dihydropteridinediphosphate  (cytosol)
   Genes: MCX7950361.1

2. 2-amino-4-hydroxy-6-hydroxymethyl-7,8-dihydropteridine-diphosphate:4-aminobenzoate 2-amino-4-hydroxydihydropteridine-6-methenyltransferase, EC 2.5.1.15
   ABEE + 2-Amino-4-hydroxy-6-hydroxymethyl-7-8-dihydropteridinediphosphate → PPi + H+ + Dihydropteroate  (cytosol)
   Genes: MCX7950479.1 or MCX7950360.1 or MCX7950361.1

3. 2-amino-4-hydroxy-6-hydroxymethyl-7,8-dihydropteridine:4-aminobenzoate 2-amino-4-hydroxydihydropteridine-6-methenyltransferase, EC 2.5.1.15
   ABEE + 6-hydroxymethyl dihydropterin ⇌ H2O + Dihydropteroate  (cytosol)
   Genes: MCX7950479.1 or MCX7950360.1 or MCX7950361.1

4. 7,8-dihydropteroate:L-glutamate ligase (ADP-forming), EC 6.3.2.12, 6.3.2.17
   ATP + L-Glutamate + Dihydropteroate → Dihydrofolate + ADP + Phosphate + H+  (cytosol)
   Genes: MCX7951733.1 and MCX7951733.1

5. GTP 8,9-hydrolase, EC 3.5.4.16
   H2O + GTP → Formamidopyrimidine nucleoside triphosphate  (cytosol)
   Genes: MCX7950478.1

6. formamidopyrimidine nucleoside triphosphate amidohydrolase, EC 3.5.4.16
   Formamidopyrimidine nucleoside triphosphate + H2O ⇌ Formate + 2,5-Diaminopyrimidine nucleoside triphosphate + H+  (cytosol)
   Genes: MCX7950478.1

7. 2,5-Diaminopyrimidine nucleoside triphosphate mutase, EC 3.5.4.16
   2,5-Diaminopyrimidine nucleoside triphosphate ⇌ 2,5-Diamino-6-(5'-triphosphoryl-3',4'-trihydroxy-2'-oxopentyl)- amino-4-oxopyrimidine  (cytosol)
   Genes: MCX7950478.1

8. 2-Amino-4-hydroxy-6-(erythro-1,2,3-trihydroxypropyl) dihydropteridine triphosphate hydrolase, EC 3.5.4.16
   2,5-Diamino-6-(5'-triphosphoryl-3',4'-trihydroxy-2'-oxopentyl)- amino-4-oxopyrimidine → 7,8-Dihydroneopterin 3'-triphosphate + H2O  (cytosol)
   Genes: MCX7950478.1 or MCX7950753.1

9. Tetrahydrofolate:L-glutamate gamma-ligase (ADP-forming), EC 6.3.2.17
   ATP + L-Glutamate + Tetrahydrofolate → THF-L-glutamate + ADP + Phosphate + H+  (cytosol)
   Genes: MCX7951733.1

Subsystem: Folate biosynthesis